One subsystem of Roseibacterium-elongatum (paromita98/RECONSTRUCTION-OF-GENOME-SCALE-METABOLIC-MODEL), a genome-scale metabolic model of Roseicyclus elongatus: 4 reactions.

- H+ + O2 + NADH + Trichlorobenzene A → NAD + 3,4,6-Trichloro-cis-1,2-dihydroxycyclohexa-3,5-diene in the cytosol. rxn04646 (EC 1.14.12.26), no gene assigned. KEGG R06831; MetaNetX MNXR110576.
- H+ + O2 + NADH + Chlorobenzene → NAD + 3-Chloro-cis-1,2-dihydroxycyclohexa-3,5-diene in the cytosol. rxn04671 (EC 1.14.12.26), no gene assigned. KEGG R06856; MetaNetX MNXR110595.
- H+ + O2 + NADH + 1,3-Dichlorobenzene → NAD + (1R,2S)-3,5-dichlorocyclohexa-3,5-diene-1,2-diol in the cytosol. RXN-9853 (EC 1.14.12.26), no gene assigned.
- H+ + O2 + NADH + o-Dichlorobenzene → NAD + (1R,2S)-3,4-dichlorocyclohexa-3,5-diene-1,2-diol in the cytosol. RXN-9878 (EC 1.14.12.26), no gene assigned.

Subsystem: 1,2-dichlorobenzene degradation